Homo sapiens (matthiaskoenig/cy3sbml): Proline Metabolism
Organism: Homo sapiens
6 reactions and 4 genes.

1. L-Arginine,NADPH:oxygen oxidoreductase (N-(omega)-hydroxyarginine-forming), EC 1.14.13.39
   L-Arginine + H+ + Nicotinamide adenine dinucleotide phosphate - reduced + O2 -> H2O + Nicotinamide adenine dinucleotide phosphate + Nwharg c  (cytosol)
   Genes: NOS2 or NOS3

2. Nitric Oxide Synthase (NO forming), EC 1.14.13.39
   Nicotinamide adenine dinucleotide phosphate - reduced + 2 Nwharg c + 2 O2 -> 2 L-Citrulline + 2 H2O + H+ + Nicotinamide adenine dinucleotide phosphate + 2 Nitric oxide  (cytosol)
   Genes: NOS2 or NOS3

3. L glutamate 5 semialdehyde dehydratase  reversible  mitochondrial
   L-Glutamate 5-semialdehyde <-> 1-Pyrroline-5-carboxylate + H2O + H+  (mitochondria)

4. Pyrroline-5-carboxylate reductase (m), EC 1.5.1.2, 1.5.99.8
   1-Pyrroline-5-carboxylate + 2 H+ + Nicotinamide adenine dinucleotide - reduced -> Nicotinamide adenine dinucleotide + L-Proline  (mitochondria)
   Genes: PYCR1

5. Proline dehydrogenase (m), EC 1.5.-.-, 1.5.99.8
   Flavin adenine dinucleotide oxidized + L-Proline -> 1-Pyrroline-5-carboxylate + Flavin adenine dinucleotide reduced + H+  (mitochondria)
   Genes: PRODH

6. Pyrroline-5-carboxylate reductase, mitochondria, EC 1.5.1.2
   1-Pyrroline-5-carboxylate + 2 H+ + Nicotinamide adenine dinucleotide phosphate - reduced -> Nicotinamide adenine dinucleotide phosphate + L-Proline  (mitochondria)
   Genes: PYCR1

Genes: PRODH, PYCR1, NOS2, NOS3